alpha-Linolenic acid metabolism in Arabidopsis thaliana
Subsystem of Model Exported from COBRA Toolbox (sysbiolux/ISB705MetabolicNetworkModeling), a genome-scale metabolic model of Arabidopsis thaliana. It holds 19 reactions and 20 genes.

reaction | equation | compartment | EC | gene rule | PMID
LOX3 (Lipoxygenase 3); iron ion binding / lipoxygenase/ metal ion binding / oxidoreductase, acting on single donors with incorporation of molecular oxygen, incorporation of two atoms of oxygen | (9Z,12Z,15Z)-Octadecatrienoic acid + Oxygen_c → 9(S)-HPOT | unknownCompartment3 | 1.13.11.12 | LOX3 or LOX1 or LOX6 or LOX4 or LOX5 or LOX2 | -
AOS (ALLENE OXIDE SYNTHASE); hydro-lyase/ oxygen binding | 9(S)-HPOT → 9,10-EOT + H2O_c | unknownCompartment3 | 4.2.1.92 | AOS | -
MFP2 (MULTIFUNCTIONAL PROTEIN); enoyl-CoA hydratase | H2O_c + trans-2-Enoyl-OPC8-CoA → 3-Hydroxy-OPC8-CoA | unknownCompartment3 | 4.2.1.17, 1.1.1.35, 1.1.1.211 | MFP2 or AIM1 | -
MFP2 (MULTIFUNCTIONAL PROTEIN); enoyl-CoA hydratase | 3-Hydroxy-OPC8-CoA + NAD+ → 3-Oxo-OPC8-CoA + H+_c + NADH | unknownCompartment3 | 4.2.1.17, 1.1.1.35, 1.1.1.211 | MFP2 or AIM1 | -
acetyl-CoA C-acyltransferase, putative / 3-ketoacyl-CoA thiolase, putative | 3-Oxo-OPC8-CoA + CoA_c → Acetyl-CoA + OPC6-CoA | unknownCompartment3 | 2.3.1.16 | PKT4 or PKT3 or KAT5 | -
ACX3 (ACYL-COA OXIDASE 3); acyl-CoA oxidase | FAD + OPC6-CoA → FADH2 + trans-2-Enoyl-OPC6-CoA | unknownCompartment3 | 1.3.3.6 | ACX3 or ACX6 or ACX5 or ACX4 or ACX1 or ACX2 | -
MFP2 (MULTIFUNCTIONAL PROTEIN); enoyl-CoA hydratase | H2O_c + trans-2-Enoyl-OPC6-CoA → 3-Hydroxy-OPC6-CoA | unknownCompartment3 | 4.2.1.17, 1.1.1.35, 1.1.1.211 | MFP2 or AIM1 | -
MFP2 (MULTIFUNCTIONAL PROTEIN); enoyl-CoA hydratase | 3-Hydroxy-OPC6-CoA + NAD+ → 3-Oxo-OPC6-CoA + H+_c + NADH | unknownCompartment3 | 4.2.1.17, 1.1.1.35, 1.1.1.211 | MFP2 or AIM1 | -
acetyl-CoA C-acyltransferase, putative / 3-ketoacyl-CoA thiolase, putative | 3-Oxo-OPC6-CoA + CoA_c → Acetyl-CoA + OPC4-CoA | unknownCompartment3 | 2.3.1.16 | PKT4 or PKT3 or KAT5 | -
ACX3 (ACYL-COA OXIDASE 3); acyl-CoA oxidase | FAD + OPC4-CoA → FADH2 + trans-2-Enoyl-OPC4-CoA | unknownCompartment3 | 1.3.3.6 | ACX3 or ACX6 or ACX5 or ACX4 or ACX1 or ACX2 | -
MFP2 (MULTIFUNCTIONAL PROTEIN); enoyl-CoA hydratase | H2O_c + trans-2-Enoyl-OPC4-CoA → 3-Hydroxy-OPC4-CoA | unknownCompartment3 | 4.2.1.17, 1.1.1.35, 1.1.1.211 | MFP2 or AIM1 | -
MFP2 (MULTIFUNCTIONAL PROTEIN); enoyl-CoA hydratase | 3-Hydroxy-OPC4-CoA + NAD+ → 3-Oxo-OPC4-CoA + H+_c + NADH | unknownCompartment3 | 4.2.1.17, 1.1.1.35, 1.1.1.211 | MFP2 or AIM1 | -
acetyl-CoA C-acyltransferase, putative / 3-ketoacyl-CoA thiolase, putative | 3-Oxo-OPC4-CoA + CoA_c → (+)-7-Isojasmonic acid CoA + Acetyl-CoA | unknownCompartment3 | 2.3.1.16 | PKT4 or PKT3 or KAT5 | -
HPL1 (HYDROPEROXIDE LYASE 1); heme binding / iron ion binding / monooxygenase | 9(S)-HPOT → 3,6-Nonadienal + 9-Oxononanoic acid | unknownCompartment3 | 4.1.2.- | HPL1 | -
LOX3 (Lipoxygenase 3); iron ion binding / lipoxygenase/ metal ion binding / oxidoreductase, acting on single donors with incorporation of molecular oxygen, incorporation of two atoms of oxygen | (9Z,12Z,15Z)-Octadecatrienoic acid + Oxygen_c → 13(S)-HPOT | unknownCompartment3 | 1.13.11.12 | LOX3 or LOX1 or LOX6 or LOX4 or LOX5 or LOX2 | -
AOS (ALLENE OXIDE SYNTHASE); hydro-lyase/ oxygen binding | 13(S)-HPOT → (9Z,15Z)-(13S)-12,13-Epoxyoctadeca-9,11,15-trienoic acid + H2O_c | unknownCompartment3 | 4.2.1.92 | AOS | -
HPL1 (HYDROPEROXIDE LYASE 1); heme binding / iron ion binding / monooxygenase | 13(S)-HPOT → 12-Oxo-9(Z)-dodecenoic acid + 3-Hexenal | unknownCompartment3 | 4.1.2.- | HPL1 | -
OPCL1 (OPC-8:0 COA LIGASE1); 4-coumarate-CoA ligase | 8-[(1R,2R)-3-Oxo-2-{(Z)-pent-2-enyl}cyclopentyl]octanoate + ATP_c + CoA_c → AMP_c + OPC8-CoA + Pyrophosphate_c | unknownCompartment3 | 6.2.1.- | OPCL1 | -
ACX3 (ACYL-COA OXIDASE 3); acyl-CoA oxidase | FAD + OPC8-CoA → FADH2 + trans-2-Enoyl-OPC8-CoA | unknownCompartment3 | 1.3.3.6 | ACX3 or ACX6 or ACX5 or ACX4 or ACX1 or ACX2 | -